One subsystem of Path2Models BMID000000142006, a genome-scale metabolic model of Bifidobacterium animalis subsp. lactis BLC1: 19 reactions and 22 genes.
The model assigns no subsystems; reactions are grouped by the KEGG pathway of their KEGG reaction, so a group may be only a fragment of its pathway. Arrows are two-way because the pipeline did not curate directions.

- H2O + L-cystathionine dizwitterion <=> homocysteine zwitterion + L-serine in the intracellular. L-serine hydro-lyase (adding homocysteine; L-cystathionine-forming) (EC 4.2.1.22), encoded by BLC1_0538. KEGG R01290.
- homocysteine zwitterion + betaine <=> N,N-dimethylglycine zwitterion + L-methionine zwitterion in the intracellular. Trimethylaminoacetate:L-homosysteine S-methyltransferase (EC 2.1.1.5), encoded by BLC1_0844. KEGG R02821.
- H2O + O-phospho-L-serine <=> L-serine + phosphate in the intracellular. O-phospho-L-serine phosphohydrolase (EC 3.1.3.2, 3.1.3.26, 3.1.3.3, 3.1.3.8), encoded by BLC1_0608. KEGG R00582.
- NH4(+) + pyruvate <=> L-serine in the intracellular. L-serine ammonia-lyase (EC 4.2.1.13, 4.3.1.15, 4.3.1.17, 4.3.1.19), encoded by BLC1_0968 or BLC1_1534. KEGG R00220.
- H2O + D-glyceraldehyde 3-phosphate + L-tryptophan zwitterion <=> L-serine + (1S,2R)-1-C-(indol-3-yl)glycerol 3-phosphate(2-) in the intracellular. L-serine hydro-lyase [adding 1-C-(indol-3-yl)glycerol 3-phosphate; L-tryptophan and glyceraldehyde-3-phosphate-forming] (EC 4.2.1.20), encoded by BLC1_0753 or BLC1_0754. KEGG R02722.
- H2O + L-cysteine zwitterion <=> H(+) + L-serine + hydrogen sulfide in the intracellular. L-serine hydro-lyase (adding hydrogen sulfide, L-cysteine-forming) (EC 4.2.1.22, 4.4.1.1), encoded by BLC1_0538. KEGG R00891.
- glycine + acetaldehyde <=> L-allothreonine zwitterion in the intracellular. L-Allothreonine acetaldehyde-lyase (EC 4.1.2.48, 4.1.2.49, 4.1.2.5), encoded by BLC1_0589. KEGG R06171.
- ATP + L-aspartate(1-) <=> 4-phosphonato-L-aspartic acid(2-) + ADP in the intracellular. ATP:L-aspartate 4-phosphotransferase (EC 2.7.2.4), encoded by BLC1_0204 or BLC1_0205. KEGG R00480.
- H(+) + 4-phosphonato-L-aspartic acid(2-) + NADPH <=> L-aspartate 4-semialdehyde + NADP(+) + phosphate in the intracellular. L-Aspartate-4-semialdehyde:NADP+ oxidoreductase (phosphorylating) (EC 1.2.1.11), encoded by BLC1_0206. KEGG R02291.
- H(+) + NADH(2-) + L-aspartate 4-semialdehyde <=> L-homoserine zwitterion + NAD(+) in the intracellular. L-Homoserine:NAD+ oxidoreductase (EC 1.1.1.3), encoded by BLC1_1372. KEGG R01773.
- H(+) + O-phosphonato-L-homoserine(2-) + ADP <=> ATP + L-homoserine zwitterion in the intracellular. ATP:L-homoserine O-phosphotransferase (EC 2.7.1.39), encoded by BLC1_1371. KEGG R01771.
- H(+) + L-aspartate 4-semialdehyde + NADPH <=> L-homoserine zwitterion + NADP(+) in the intracellular. L-homoserine:NADP+ oxidoreductase (EC 1.1.1.3), encoded by BLC1_1372. KEGG R01775.
- H(+) + NADH(2-) + 3-phospho-hydroxypyruvate <=> 3-phospho-D-glycerate + NAD(+) in the intracellular. 3-Phospho-D-glycerate:NAD+ 2-oxidoreductase (EC 1.1.1.95), encoded by BLC1_1171. KEGG R01513.
- 3-phospho-D-glycerate <=> 2-phospho-D-glycerate in the intracellular. 2-Phospho-D-glycerate 2,3-phosphomutase (EC 5.4.2.1, 5.4.2.4), encoded by BLC1_0426 or BLC1_0715 or BLC1_0718 or BLC1_0901 or BLC1_1519. KEGG R01518.
- H(+) + NADH(2-) + lipoylprotein <=> dihydrolipoylprotein + NAD(+) in the intracellular. dihydrolipoylprotein:NAD+ oxidoreductase (EC 1.8.1.4), encoded by BLC1_0673. KEGG R03815.
- 2-oxoglutarate + O-phospho-L-serine <=> 3-phospho-hydroxypyruvate + L-glutamate in the intracellular. 3-Phosphoserine:2-oxoglutarate aminotransferase (EC 2.6.1.52), encoded by BLC1_0434. KEGG R04173.
- NH4(+) + 2-oxobutanoate <=> L-threonine zwitterion in the intracellular. L-threonine ammonia-lyase (2-oxobutanoate-forming) (EC 4.3.1.19), encoded by BLC1_1534. KEGG R00996.
- glycine + acetaldehyde <=> L-threonine zwitterion in the intracellular. L-threonine acetaldehyde-lyase (glycine-forming) (EC 4.1.2.48, 4.1.2.5), encoded by BLC1_0589. KEGG R00751.
- O-phosphonato-L-homoserine(2-) + H2O <=> L-threonine zwitterion + phosphate in the intracellular. O-phospho-L-homoserine phosphate-lyase (adding water;L-threonine-forming) (EC 4.2.3.1, 4.2.99.2), encoded by BLC1_0708. KEGG R01466.

Genes: BLC1_0426, BLC1_0715, BLC1_0718, BLC1_0901, BLC1_1519, BLC1_1171, BLC1_0538, BLC1_0589, BLC1_0204, BLC1_0205, BLC1_0434, BLC1_0608, BLC1_1534, BLC1_0708, BLC1_0206, BLC1_0968, BLC1_1371, BLC1_1372, BLC1_0673, BLC1_0753, BLC1_0754, BLC1_0844

Subsystem: Glycine, serine and threonine metabolism